A KEGG organism pathway
Organism: Bacillus cereus NC7401 (Prokaryotes > Bacteria > Bacilli > Bacillus)
Projected from a reference pathway through KEGG orthologs, so not all of it need apply to this organism.

[Reaction sequence 1]
1) L-Glutamate => gamma-L-Glutamyl-L-cysteine. ATP + L-Glutamate + L-Cysteine <=> ADP + Orthophosphate + gamma-L-Glutamyl-L-cysteine (R00894, EC 6.3.2.2). Catalysed by glutamate---cysteine ligase: BCN_P230.
2) gamma-L-Glutamyl-L-cysteine => Glutathione. ATP + gamma-L-Glutamyl-L-cysteine + Glycine <=> ADP + Orthophosphate + Glutathione (R00497, EC 6.3.2.3). Catalysed by glutamate---cysteine ligase / glutathione synthase: BCN_P230.

[Further reactions]
- 5-Oxoproline => L-Glutamate. ATP + 5-Oxoproline + 2 H2O <=> ADP + Orthophosphate + L-Glutamate (R00251, EC 3.5.2.9). Catalysed by 5-oxoprolinase (ATP-hydrolysing) subunit A: BCN_2922.
- Glutathione => Glutathione disulfide. Hydrogen peroxide + 2 Glutathione <=> Glutathione disulfide + 2 H2O (R00274, EC 1.11.1.9). Catalysed by glutathione peroxidase: BCN_2082.
- Cys-Gly => Glycine + L-Cysteine. Cys-Gly + H2O <=> L-Cysteine + Glycine (R00899, EC 3.4.11.1, 3.4.13.-). Catalysed by leucyl aminopeptidase: BCN_4819; dipeptidase D: BCN_2405.
- R-S-Cysteinylglycine => S-Substituted L-cysteine + Glycine. R-S-Cysteinylglycine + H2O <=> S-Substituted L-cysteine + Glycine (R04951, EC 3.4.11.1, 3.4.13.-). Catalysed by leucyl aminopeptidase: BCN_4819; dipeptidase D: BCN_2405.
- NADP+ => NADPH. Isocitrate + NADP+ <=> 2-Oxoglutarate + CO2 + NADPH + H+ (R00267, EC 1.1.1.42). Catalysed by isocitrate dehydrogenase: BCN_4494.
- NADP+ => NADPH. 6-Phospho-D-gluconate + NADP+ <=> D-Ribulose 5-phosphate + CO2 + NADPH + H+ (R01528, EC 1.1.1.44). Catalysed by 6-phosphogluconate dehydrogenase: BCN_3202, BCN_0163.
- NADP+ => NADPH. beta-D-Glucose 6-phosphate + NADP+ <=> D-Glucono-1,5-lactone 6-phosphate + NADPH + H+ (R02736, EC 1.1.1.363, 1.1.1.49). Catalysed by glucose-6-phosphate 1-dehydrogenase: BCN_3204.
- Putrescine => Spermidine. S-Adenosylmethioninamine + Putrescine <=> 5'-Methylthioadenosine + Spermidine (R01920, EC 2.5.1.16). Catalysed by spermidine synthase: BCN_5128, BCN_5298.
- Cadaverine => Aminopropylcadaverine. S-Adenosylmethioninamine + Cadaverine <=> 5'-Methylthioadenosine + Aminopropylcadaverine (R08359, EC 2.5.1.16). Catalysed by spermidine synthase: BCN_5128, BCN_5298.

The pathway described above: Glutathione metabolism - Bacillus cereus NC7401
KEGG pathway bnc00480
Class: Metabolism > Metabolism of other amino acids
